Cardiolipin Biosynthesis CL(18:1(9Z)/14:0/20:5(5Z,8Z,11Z,14Z,17Z)/20:4(5Z,8Z,11Z,14Z)) (SMP0291434)

Organism: Mus musculus
Category: Metabolite Pathway / Metabolic

Description
Cardiolipin (CL) is an important component of the inner mitochondrial membrane where it constitutes about 20% of the total lipid composition. It is essential for the optimal function of numerous enzymes that are involved in mitochondrial energy metabolism (Wikipedia). Cardiolipin biosynthesis occurs mainly in the mitochondria, but there also exists an alternative synthesis route for CDP-diacylglycerol that takes place in the endoplasmic reticulum. This second route may supplement this pathway. All membrane-localized enzymes are coloured dark green in the image. First, dihydroxyacetone phosphate (or glycerone phosphate) from glycolysis is used by the cytosolic enzyme glycerol-3-phosphate dehydrogenase [NAD(+)] to synthesize sn-glycerol 3-phosphate. Second, the mitochondrial outer membrane enzyme glycerol-3-phosphate acyltransferase esterifies an acyl-group to the sn-1 position of sn-glycerol 3-phosphate to form 1-acyl-sn-glycerol 3-phosphate (lysophosphatidic acid or LPA). Third, the enzyme 1-acyl-sn-glycerol-3-phosphate acyltransferase converts LPA into phosphatidic acid (PA or 1,2-diacyl-sn-glycerol 3-phosphate) by esterifying an acyl-group to the sn-2 position of the glycerol backbone. PA is then transferred to the inner mitochondrial membrane to continue cardiolipin synthesis. Fourth, magnesium-dependent phosphatidate cytidylyltransferase catalyzes the conversion of PA into CDP-diacylglycerol. Fifth, CDP-diacylglycerol--glycerol-3-phosphate 3-phosphatidyltransferase synthesizes phosphatidylglycerophosphate (PGP). Sixth, phosphatidylglycerophosphatase and protein-tyrosine phosphatase dephosphorylates PGP to form phosphatidylglycerol (PG). Last, cardiolipin synthase catalyzes the synthesis of cardiolipin by transferring a phosphatidyl group from a second CDP-diacylglycerol to PG. It requires a divalent metal cation cofactor.

Proteins
Glycerol-3-phosphate dehydrogenase [NAD(+)], cytoplasmic (Gpd1, P13707); Glycerol-3-phosphate dehydrogenase [NAD(+)], cytoplasmic (Gpd1, Q5DTS5); 1-Acyl-sn-glycerol-3-phosphate acyltransferase epsilon (Agpat5, Q9D1E8); 1-acyl-sn-glycerol-3-phosphate acyltransferase epsilon (Agpat5, Q8CGN6); Phosphatidate cytidylyltransferase 2 (Cds2, Q99L43); Phosphatidate cytidylyltransferase 2 (Cds2, Q6NSU1); CDP-diacylglycerol--glycerol-3-phosphate 3-phosphatidyltransferase, mitochondrial (Pgs1, Q8BHF7); CDP-diacylglycerol--glycerol-3-phosphate 3-phosphatidyltransferase, mitochondrial (Pgs1, Q8R4R7); Phosphatidylglycerophosphatase and protein-tyrosine phosphatase 1 (Ptpmt1, Q66GT5); Phosphatidylglycerophosphatase and protein-tyrosine phosphatase 1 (Ptpmt1, Q9D622); Glycerol-3-phosphate acyltransferase; Cardiolipin synthase

Genes in the diagram
Gpam, Crls1

Metabolites
CDP-DG(18:1(9Z)/14:0); Coenzyme A; Cytidine monophosphate; Cytidine triphosphate; Dihydroxyacetone phosphate; Glycerol 3-phosphate; Hydrogen Ion; LysoPA(18:1(9Z)/0:0); NAD; NADH; Oleoyl-CoA; PA(18:1(9Z)/14:0); PG(16:0/16:0); PGP(18:1(9Z)/14:0); Phosphate; Pyrophosphate; Tetradecanoyl-CoA ; Water

Reactions among these elements
1. Dihydroxyacetone phosphate + NADH => Glycerol 3-phosphate + NAD; enzyme: Glycerol-3-phosphate dehydrogenase [NAD(+)], cytoplasmic (Gpd1)
2. Oleoyl-CoA + Glycerol 3-phosphate => Coenzyme A + LysoPA(18:1(9Z)/0:0); enzyme: Glycerol-3-phosphate acyltransferase (Gpam), glycerol-3-phosphate acyltransferase

References
PMID 3027100, PMID 3755721, PMID 3015943, PMID 1721057, PMID 16682971, PMID 16141072